Pathway: Nitrogen cycle - Defluviicoccus vanus
KEGG pathway dvn01310
Organism: Defluviicoccus vanus (Prokaryotes > Bacteria > Alphaproteobacteria > Defluviicoccus)
Genes are placed on KEGG's reference pathway by orthology. The organism may not use every step.
Class: Pathway map

Reactions
Nitrogen => Ammonia. 16 ATP + Nitrogen + 8 Reduced ferredoxin + 8 H+ + 16 H2O <=> 16 Orthophosphate + 16 ADP + 8 Oxidized ferredoxin + 2 Ammonia + Hydrogen (R05185, EC 1.18.6.1). Catalysed by nitrogenase molybdenum-iron protein alpha chain: nifD (HQ394_18630); nitrogenase iron protein NifH: nifH (HQ394_18635); nitrogenase molybdenum-iron protein beta chain: nifK (HQ394_18625).
Nitrogen => Ammonia. 12 Reduced ferredoxin + 12 H+ + Nitrogen + 40 ATP + 40 H2O <=> 12 Oxidized ferredoxin + 3 Hydrogen + 2 Ammonia + 40 ADP + 40 Orthophosphate (R12084, EC 1.18.6.2). Catalysed by vanadium-dependent nitrogenase alpha chain: vnfD (HQ394_14360); vanadium-dependent nitrogenase beta chain: HQ394_14350.
Nitric oxide => Nitrous oxide. 2 Nitric oxide + 2 Ferrocytochrome c + 2 H+ <=> Nitrous oxide + 2 Ferricytochrome c + H2O (R00294, EC 1.7.2.5). Catalysed by nitric oxide reductase subunit B: HQ394_04565, HQ394_13065.

Modules complete in this genome
Nitrogen fixation, nitrogen => ammonia (M00175)
